O-glycan degradation in Salmonella enterica subsp enterica serovar Typhi str Ty2
Subsystem of AGORA2 Salmonella enterica subsp enterica serovar Typhi str Ty2, a genome-scale metabolic model of Salmonella enterica subsp enterica serovar Typhi str Ty2, version 2.01. It holds 5 reactions and 4 genes.

1. GD1b synthase
   CMP-N-acetyl-beta-neuraminate(2-) + ganglioside GM1 ⇌ CMP + GD1b + proton  (cytosol)
   Genes: WP_000348078.1 or T_RS12395

2. GD2 synthase
   N-Acetyl-D-galactosaminyl-1,4-beta-N-acetylneuraminyl-2,3-alpha-D- galactosyl-1,4-beta-D-glucosylceramide + CMP-N-acetyl-beta-neuraminate(2-) ⇌ CMP + GD2 + proton  (cytosol)
   Genes: WP_000348078.1 or T_RS12395

3. GQ1 synthase
   CMP-N-acetyl-beta-neuraminate(2-) + GT1a ⇌ CMP + GQ1 + proton  (cytosol)
   Genes: WP_000348078.1 or T_RS12395

4. GT1b synthase
   CMP-N-acetyl-beta-neuraminate(2-) + N-acetylneuraminosyl-D-galactosyl-N-acetyl-D-galactosaminyl-(N-acetylneuraminosyl)-D-galactosyl-D-glucosylceramide dianion ⇌ CMP + GT1b + proton  (cytosol)
   Genes: T_RS12395 or WP_000348078.1

5. Sialidase, Cytosol (Neu2)
   GT1b + Water → N-acetylneuraminate + GD1b  (cytosol)
   Genes: T_RS19040 or WP_000871556.1

Genes: WP_000348078.1, T_RS12395, T_RS19040, WP_000871556.1